AGORA2 Klebsiella pneumoniae DMC0526: Fatty acid biosynthesis
Organism: Klebsiella pneumoniae DMC0526
3 reactions and 4 genes.
Reactions are grouped by the subsystem they have in other AGORA2 strains.

1. 3-Hydroxy-OPC4-CoA :NAD+ Oxidoreductase (HOPC4OR)
   3-Hydroxy-OPC4-CoA + Nicotinamide adenine dinucleotide ⇌ 3-Oxo-OPC4-CoA + proton + Nicotinamide adenine dinucleotide - reduced  (cytoplasm)
   Genes: WP_071526697.1 or HK54_RS14000 or HK54_RS11060 or HK54_RS07155

2. 3-Hydroxy-OPC6-CoA:NAD+ Oxidoreductase (HOPC6OR)
   3-Hydroxy-OPC6-CoA + Nicotinamide adenine dinucleotide ⇌ 3-Oxo-OPC6-CoA + proton + Nicotinamide adenine dinucleotide - reduced  (cytoplasm)
   Genes: WP_071526697.1 or HK54_RS07155 or HK54_RS11060 or HK54_RS14000

3. 3-Hydroxy-OPC8-CoA:NAD+ Oxidoreductase (HOPC8OR)
   3-Hydroxy-OPC8-CoA + Nicotinamide adenine dinucleotide ⇌ 3-Oxo-OPC8-CoA + proton + Nicotinamide adenine dinucleotide - reduced  (cytoplasm)
   Genes: WP_071526697.1 or HK54_RS14000 or HK54_RS11060 or HK54_RS07155